One subsystem of KBase model GCF_000015045.1, a genome-scale metabolic model of Pelobacter propionicus DSM 2379: 5 reactions and 4 genes.
The model file names no subsystems; reactions are grouped by the subsystem or pathway that their identifiers have in BiGG, VMH, KEGG or MetaCyc, so a group may be only a fragment of its pathway.

1. ATP:4-amino-5-hydroxymethyl-2-methylpyrimidine 5-phosphotransferase, EC 2.7.1.49
   ATP + Toxopyrimidine ⇌ ADP + H+ + 4-Amino-5-phosphomethyl-2-methylpyrimidine  (cytosol)
   Genes: PPRO_RS12810

2. ATP:4-amino-2-methyl-5-phosphomethylpyrimidine phosphotransferase, EC 2.7.4.7
   ATP + H+ + 4-Amino-5-phosphomethyl-2-methylpyrimidine ⇌ ADP + 4-Amino-2-methyl-5-diphosphomethylpyrimidine  (cytosol)
   Genes: PPRO_RS12810

3. 2-methyl-4-amino-5-hydroxymethylpyrimidine-diphosphate:4-methyl-5-(2-phosphoethyl)-thiazole 2-methyl-4-aminopyridine-5-methenyltransferase, EC 2.5.1.3
   4-Methyl-5--2-phosphoethyl-thiazole + 4-Amino-2-methyl-5-diphosphomethylpyrimidine ⇌ PPi + Thiamine phosphate  (cytosol)
   Genes: PPRO_RS12810

4. ATP:thiamin-phosphate phosphotransferase, EC 2.7.4.16
   ATP + H+ + Thiamine phosphate ⇌ ADP + TPP  (cytosol)
   Genes: PPRO_RS12840

5. 1-Deoxy-D-xylulose-5-phosphate pyruvate-lyase (carboxylating), EC 2.2.1.7
   Pyruvate + H+ + Glyceraldehyde3-phosphate → CO2 + 1-deoxy-D-xylulose5-phosphate  (cytosol)
   Genes: PPRO_RS05850 and PPRO_RS11890

Genes: PPRO_RS12810, PPRO_RS05850, PPRO_RS11890, PPRO_RS12840

Subsystem: Thiamine metabolism